One subsystem of results_no_weight_file (opencobra/cobratoolbox), a genome-scale metabolic model of Escherichia coli str. K-12 substr. MG1655: 312 reactions (part 2 of 2).
The model file names no subsystems; reactions are grouped by the subsystem or pathway that their identifiers have in BiGG, VMH, KEGG or MetaCyc, so a group may be only a fragment of its pathway.

reaction | equation | compartment | EC | gene rule | PMID
dTDP-D-olivose:premithramycinone D-olivosyltransferase | dTDP-D-olivose + Premithramycinone <-> DTDP C10H13N2O11P2 + Premithramycin A1 | extracellular space | - | - | -
rxn04549 | Premithramycin A1 + dTDP-beta-D-oliose <-> DTDP C10H13N2O11P2 + Premithramycin A2' | extracellular space | - | - | -
rxn04550 | Premithramycin A2' + dTDP-beta-D-mycarose <-> DTDP C10H13N2O11P2 + Premithramycin A3 | extracellular space | - | - | -
dTDP-D-olivose:UWM6 9-C-beta-D-olivosyltransferase | dTDP-D-olivose + (3R,4aR,12bR)-3,4a,7,8-tetrahydroxy-3-methyl-2,4,5,12b-tetrahydrotetraphene-1,6-dione <-> DTDP C10H13N2O11P2 + C1'-C9-Glycosylated UWM6 | extracellular space | - | - | -
dTDP-D-olivose:premithramycin-A3 D-olivosyltransferase | dTDP-D-olivose + Premithramycin A3 <-> DTDP C10H13N2O11P2 + 3A-Deolivosylpremithramycin B | extracellular space | - | - | -
3A-deolivosylpremithramycin B:dTDP-D-olivose D-olivosyltransferase | dTDP-D-olivose + 3A-Deolivosylpremithramycin B <-> DTDP C10H13N2O11P2 + Premithramycin B | extracellular space | - | - | -
premithramycin-B,NADPH:oxygen oxidoreductase | H+ + O2 + NADPH + Premithramycin B <-> CO2 + NADP+ + 4'-keto-mithramycin | extracellular space | - | - | -
R09354 | 4'-keto-mithramycin <-> Plicamycin | extracellular space | - | - | -
rxn04535 | amet + Tetracenomycin E <-> S-Adenosyl-L-homocysteine + Tetracenomycin A2 | extracellular space | - | - | -
rxn04536 | 2 H+ + 2 O2 + 2 NADPH + Tetracenomycin A2 <-> H2O + 2 NADP+ + Tetracenomycin C | extracellular space | - | - | -
rxn04546 | Tetracenomycin A2 <-> Tetracenomycin X | extracellular space | - | - | -
rxn04547 | amet + 4-Demethylpremithramycinone <-> S-Adenosyl-L-homocysteine + Premithramycinone | extracellular space | - | - | -
rxn04523 | H+ + O2 + NADPH + 13-Deoxycarminomycin <-> H2O + NADP+ + 13-Dihydrocarminomycin | extracellular space | - | - | -
rxn04524 | 13-Dihydrocarminomycin <-> Carminomycin | extracellular space | - | - | -
rxn04496 | Urdamycinone B <-> 104-2 | extracellular space | - | - | -
rxn04500 | Urdamycinone F <-> H2O + Aquayamycin | extracellular space | - | - | -
R09305 | 7,9,12-Octaketide intermediate 3 <-> H2O + Octaketide bicyclic intermediate | extracellular space | - | - | -
R09306 | H+ + NADPH + Octaketide bicyclic intermediate <-> NADP+ + (S)-4-(3'-acetyl-5'-hydroxy-4'-oxo-1',4'-dihydronapthalen-2'-yl)-3-hydroxybutanoate | extracellular space | - | - | -
R09307 | (S)-4-(3'-acetyl-5'-hydroxy-4'-oxo-1',4'-dihydronapthalen-2'-yl)-3-hydroxybutanoate <-> (S)-Hemiketal | extracellular space | - | - | -
R09308 | (S)-Hemiketal <-> H2O + (S)-DNPA | extracellular space | - | - | -
rxn04527 | (S)-DNPA <-> 5-Deoxodihydrokalafungin | extracellular space | - | - | -
rxn04528 | O2 + 5-Deoxodihydrokalafungin <-> H2O + Dihydrokalafungin | extracellular space | - | - | -
rxn04530 | Dihydrokalafungin <-> Medermycin | extracellular space | - | - | -
R09312 | H+ + NADH + Dihydrokalafungin <-> NAD+ + 22-[(1R,3S)-5,9,10-trihydroxy-1-methyl-1H,3H,4H-naphtho[2,3-c]pyran-3-yl]acetate | extracellular space | - | - | -
dihydrokalafungin-dihydroquinone,FMNH2:oxygen oxidoreductase (hydroxylating) | O2 + Reduced FMN + 22-[(1R,3S)-5,9,10-trihydroxy-1-methyl-1H,3H,4H-naphtho[2,3-c]pyran-3-yl]acetate <-> H2O + FMN C17H19N4O9P + -[(1R,3S)-5,6,9,10-tetrahydroxy-1-methyl-1H,3H,4H-naphtho[2,3-c]pyran-3-yl]acetate | extracellular space | - | - | -
R09314 | O2 + Reduced FMN + 5-Deoxodihydrokalafungin <-> H2O + FMN C17H19N4O9P + Dihydrokalafungin | extracellular space | - | - | -
R09309 | H+ + NADPH + Octaketide bicyclic intermediate <-> NADP+ + (R)-Chiral alcohol | extracellular space | - | - | -
R09310 | (R)-Chiral alcohol <-> (R)-Hemiketal | extracellular space | - | - | -
R09311 | (R)-Hemiketal <-> H2O + (R)-DNPA | extracellular space | - | - | -
R09325 | 7,9,12-Decaketide intermediate 3 <-> 12-Deoxynogalonic acid | extracellular space | - | - | -
12-deoxynogalonic acid:oxygen 12-oxidoreductase | O2 + 12-Deoxynogalonic acid <-> H2O + Nogalonic acid | extracellular space | - | - | -
R09326 | 7,9,12-Decaketide intermediate 6 <-> 12-Deoxyaklanonic acid | extracellular space | - | - | -
rxn04511 | O2 + 12-Deoxyaklanonic acid <-> H2O + Aklanonic acid | extracellular space | - | - | -
R09340 | 7,9,12-Decaketide intermediate 3 <-> (3R,4aR,12bR)-3,4a,7,8-tetrahydroxy-3-methyl-2,4,5,12b-tetrahydrotetraphene-1,6-dione | extracellular space | - | - | -
R09342 | (3R,4aR,12bR)-3,4a,7,8-tetrahydroxy-3-methyl-2,4,5,12b-tetrahydrotetraphene-1,6-dione <-> H2O + 2,3-Dehydro-UWM6 | extracellular space | - | - | -
R09343 | 2,3-Dehydro-UWM6 <-> Dehydrorabelomycin | extracellular space | - | - | -
rxn04506 | Dehydrorabelomycin <-> Kinobscurinone | extracellular space | - | - | -
rxn04507 | Kinobscurinone <-> Stealthin C | extracellular space | - | - | -
rxn04508 | Stealthin C <-> Prekinamycin | extracellular space | - | - | -
rxn04509 | Prekinamycin <-> Kinamycin D | extracellular space | - | - | -
R09344 | L-Isoleucine + 2,3-Dehydro-UWM6 <-> CO2 + H2O + (3aS)-jadomycin A | extracellular space | - | - | -
alpha-L-digitoxosyltransferase | (3aS)-jadomycin A <-> Jadomycin B | extracellular space | - | - | -
R09350 | 7,12-Decaketide intermediate 1 <-> Decaketide tricyclic intermediate | extracellular space | - | - | -
R09355 | 9,14-Decaketide intermediate 1 <-> ACP + Tetracenomycin F2 | extracellular space | - | - | -
rxn04531 | Tetracenomycin F2 <-> H2O + Tetracenomycin F1 | extracellular space | - | - | -
rxn04532 | O2 + Tetracenomycin F1 <-> H2O + Tetracenomycin D3 | extracellular space | - | - | -
rxn04533 | Tetracenomycin D3 <-> Tetracenomycin B3 | extracellular space | - | - | -
rxn04534 | Tetracenomycin B3 <-> Tetracenomycin E | extracellular space | - | - | -
rxn07147 | Tetracenomycin B3 <-> Tetracenomycin B1 | extracellular space | - | - | -
rxn04544 | Tetracenomycin B3 <-> 8-Demethyltetracenomycin C | extracellular space | - | - | -
R09356 | 8-Demethyltetracenomycin C <-> Elloramycin A | extracellular space | - | - | -
rxn04545 | Tetracenomycin B3 <-> Tetracenomycin B2 | extracellular space | - | - | -
rxn04541 | Tetracenomycin D3 <-> Tetracenomycin D3 methylester | extracellular space | - | - | -
rxn07146 | Tetracenomycin D3 <-> Tetracenomycin D1 | extracellular space | - | - | -
rxn04538 | Tetracenomycin F1 <-> Tetracenomycin F1 methylester | extracellular space | - | - | -
rxn07145 | Tetracenomycin F1 <-> Decarboxytetracenomycin F1 | extracellular space | - | - | -
rxn04485 | Tetrangomycin <-> H2O + Tetrangulol | periplasm | - | - | -
rxn04486 | Tetrangulol <-> 8-O-Methyltetrangulol | periplasm | - | - | -
rxn04487 | 8-O-Methyltetrangulol <-> 19-Hydroxy-8-O-methyltetrangulol | periplasm | - | - | -
rxn04489 | 19-Hydroxytetrangulol <-> 19-Hydroxy-8-O-methyltetrangulol | periplasm | - | - | -
rxn04490 | 19-Hydroxy-8-O-methyltetrangulol <-> PD116740 | periplasm | - | - | -
rxn04488 | Tetrangulol <-> 19-Hydroxytetrangulol | periplasm | - | - | -
rxn04491 | Tetrangomycin <-> Rabelomycin | periplasm | - | - | -
R09341 | (3R,4aR,12bR)-3,4a,7,8-tetrahydroxy-3-methyl-2,4,5,12b-tetrahydrotetraphene-1,6-dione <-> Rabelomycin | periplasm | - | - | -
R09346 | Rabelomycin <-> 11-Deoxylandomycinone | periplasm | - | - | -
R09347 | 11-Deoxylandomycinone <-> Landomycin H | periplasm | - | - | -
R09357 | Landomycin H <-> 8-D-Olivosyl-landomycin | periplasm | - | - | -
R09348 | 8-D-Olivosyl-landomycin <-> Landomycin D | periplasm | - | - | -
R09349 | Landomycin D <-> Landomycin E | periplasm | - | - | -
rxn04494 | Urdamycinone B + dTDP-beta-L-rhodinose <-> DTDP C10H13N2O11P2 + 100-1 | periplasm | - | - | -
dTDP-D-olivose:compound-100-1 O-beta-D-olivosyltransferase | dTDP-D-olivose + 100-1 <-> DTDP C10H13N2O11P2 + Urdamycin B | periplasm | - | - | -
R06662 | dTDP-D-olivose + dTDP-beta-L-rhodinose + 104-2 <-> 2 DTDP C10H13N2O11P2 + 124-1 | periplasm | - | - | -
R06664 | dTDP-D-olivose + 2 dTDP-beta-L-rhodinose + Urdamycinone F <-> 3 DTDP C10H13N2O11P2 + Urdamycin F | periplasm | - | - | -
rxn04501 | dTDP-beta-L-rhodinose + Aquayamycin <-> DTDP C10H13N2O11P2 + 100-2 | periplasm | - | - | -
rxn04502 | dTDP-beta-L-rhodinose + 100-2 <-> DTDP C10H13N2O11P2 + Urdamycin G | periplasm | - | - | -
dTDP-D-olivose:urdamycin-G D-olivosyltransferase | dTDP-D-olivose + Urdamycin G <-> DTDP C10H13N2O11P2 + Urdamycin A | periplasm | - | - | -
rxn04516 | epsilon-Rhodomycinone + dTDP-beta-L-daunosamine <-> DTDP C10H13N2O11P2 + Rhodomycin D | periplasm | - | - | -
rxn04517 | H2O + Rhodomycin D <-> meoh + D 788-1 | periplasm | - | - | -
rxn04518 | D 788-1 <-> CO2 + 13-Deoxycarminomycin | periplasm | - | - | -
rxn04519 | amet + 13-Deoxycarminomycin <-> S-Adenosyl-L-homocysteine + Feudomycin A | periplasm | - | - | -
rxn04520 | H+ + O2 + NADPH + Feudomycin A <-> H2O + NADP+ + 13-Dihydrodaunorubicin | periplasm | - | - | -
rxn04521 | 13-Dihydrodaunorubicin <-> Daunomycin | periplasm | - | - | -
rxn04522 | H+ + O2 + NADPH + Daunomycin <-> H2O + NADP+ + Doxorubicin | periplasm | - | - | -
rxn04525 | amet + Carminomycin <-> S-Adenosyl-L-homocysteine + Daunomycin | periplasm | - | - | -
rxn04526 | Daunomycin <-> (13S)-13-Dihydrodaunorubicin | periplasm | - | - | -
rxn07140 | amet + Nogalonic acid <-> S-Adenosyl-L-homocysteine + NAME | periplasm | - | - | -
rxn07141 | NAME <-> Auraviketone | periplasm | - | - | -
rxn04510 | H+ + NADPH + Auraviketone <-> NADP+ + Auramycinone | periplasm | - | - | -
rxn07142 | NAME <-> Dihydro-NAME | periplasm | - | - | -
R09328 | NAME <-> (1R,2S)-2,7-dihydroxy-1-(methoxycarbonyl)-2-methyl-4,6,11-trioxo-1,2,3,4,6,11-hexahydrotetracen-5-olate | periplasm | - | - | -
nogalavinone:NADP+ 7-oxidoreductase | H+ + NADPH + (1R,2S)-2,7-dihydroxy-1-(methoxycarbonyl)-2-methyl-4,6,11-trioxo-1,2,3,4,6,11-hexahydrotetracen-5-olate <-> NADP+ + Nogalamycinone | periplasm | - | - | -
R09330 | Nogalamycinone <-> 1-OH-Nogalamycinone | periplasm | - | - | -
rxn04512 | amet + Aklanonic acid <-> S-Adenosyl-L-homocysteine + Aklanonic acid methyl ester | periplasm | - | - | -
rxn04513 | Aklanonic acid methyl ester <-> Aklaviketone | periplasm | - | - | -
rxn04514 | H+ + NADPH + Aklaviketone <-> NADP+ + Aklavinone | periplasm | - | - | -
rxn04515 | H+ + O2 + NADPH + Aklavinone <-> H2O + NADP+ + epsilon-Rhodomycinone | periplasm | - | - | -
R09336 | epsilon-Rhodomycinone <-> epsilon-Rhodomycin T | periplasm | - | - | -
epsilon-rhodomycin-T acylhydrolase | H2O + epsilon-Rhodomycin T <-> meoh + 15-Demethoxy-epsilon-rhodomycin | periplasm | - | - | -
R09338 | 2 Reduced glutathione + O2 + 15-Demethoxy-epsilon-rhodomycin <-> CO2 + H2O + Oxidized glutathione + Rhodomycin B | periplasm | - | - | -
dTDP-L-rhodosamine:aklavinone L-rhodosaminyltransferase | Aklavinone + dTDP-L-rhodosamine <-> DTDP C10H13N2O11P2 + (1R,2R,4S)-2-ethyl-2,7-dihydroxy-1-(methoxycarbonyl)-6,11-dioxo-4-{[2,3,6-trideoxy-3-(dimethylazaniumyl)-alpha-L-lyxo-hexopyranosyl]oxy}-1,2,3,4,6,11-hexahydrotetracen-5-olate | periplasm | - | - | -
dTDP-L-2-deoxyfucose:aclacinomycin-T L-2-deoxyfucosyltransferase | (1R,2R,4S)-2-ethyl-2,7-dihydroxy-1-(methoxycarbonyl)-6,11-dioxo-4-{[2,3,6-trideoxy-3-(dimethylazaniumyl)-alpha-L-lyxo-hexopyranosyl]oxy}-1,2,3,4,6,11-hexahydrotetracen-5-olate + dTDP-2-deoxy-beta-L-fucose <-> DTDP C10H13N2O11P2 + (1R,2R,4S)-2-ethyl-2,7-dihydroxy-1-(methoxycarbonyl)-6,11-dioxo-4-{[2,3,6-trideoxy-4-O-(2,6-dideoxy-alpha-L-lyxo-hexopyranosyl)-3-(dimethylazaniumyl)-alpha-L-lyxo-hexopyranosyl]oxy}-1,2,3,4,6,11-hexahydrotetracen-5-olate | periplasm | - | - | -
R09333 | (1R,2R,4S)-2-ethyl-2,7-dihydroxy-1-(methoxycarbonyl)-6,11-dioxo-4-{[2,3,6-trideoxy-4-O-(2,6-dideoxy-alpha-L-lyxo-hexopyranosyl)-3-(dimethylazaniumyl)-alpha-L-lyxo-hexopyranosyl]oxy}-1,2,3,4,6,11-hexahydrotetracen-5-olate <-> (1R,2R,4S)-2-ethyl-2,7-dihydroxy-1-(methoxycarbonyl)-6,11-dioxo-4-{[2,3,6-trideoxy-4-O-{2,6-dideoxy-4-O-[(2S,5S,6S)-5-hydroxy-6-methyltetrahydro-2H-pyran-2-yl]-alpha-L-lyxo-hexopyranosyl}-3-(dimethylammonio)-alpha-L-lyxo-hexopyranosyl]oxy}-1,2,3,4,6,11-hexahydrotetracen-5-olate | periplasm | - | - | -
aclacinomycin N:oxygen oxidoreductase | O2 + (1R,2R,4S)-2-ethyl-2,7-dihydroxy-1-(methoxycarbonyl)-6,11-dioxo-4-{[2,3,6-trideoxy-4-O-{2,6-dideoxy-4-O-[(2S,5S,6S)-5-hydroxy-6-methyltetrahydro-2H-pyran-2-yl]-alpha-L-lyxo-hexopyranosyl}-3-(dimethylammonio)-alpha-L-lyxo-hexopyranosyl]oxy}-1,2,3,4,6,11-hexahydrotetracen-5-olate <-> h2o2 + (1R,2R,4S)-2-ethyl-2,7-dihydroxy-1-(methoxycarbonyl)-6,11-dioxo-4-{[2,3,6-trideoxy-4-O-{2,6-dideoxy-4-O-[(2R,6S)-6-methyl-5-oxotetrahydro-2H-pyran-2-yl]-alpha-L-lyxo-hexopyranosyl}-3-(dimethylammonio)-alpha-L-lyxo-hexopyranosyl]oxy}-1,2,3,4,6,11-hexahydrotetracen-5-olate | periplasm | - | - | -
aclacinomycin A:oxygen oxidoreductase | O2 + (1R,2R,4S)-2-ethyl-2,7-dihydroxy-1-(methoxycarbonyl)-6,11-dioxo-4-{[2,3,6-trideoxy-4-O-{2,6-dideoxy-4-O-[(2R,6S)-6-methyl-5-oxotetrahydro-2H-pyran-2-yl]-alpha-L-lyxo-hexopyranosyl}-3-(dimethylammonio)-alpha-L-lyxo-hexopyranosyl]oxy}-1,2,3,4,6,11-hexahydrotetracen-5-olate <-> h2o2 + (1R,2R,4S)-2-ethyl-2,7-dihydroxy-1-(methoxycarbonyl)-6,11-dioxo-4-{[2,3,6-trideoxy-4-O-{2,6-dideoxy-4-O-[(2R,6S)-6-methyl-5-oxo-5,6-dihydro-2H-pyran-2-yl]-alpha-L-lyxo-hexopyranosyl}-3-(dimethylazaniumyl)-alpha-L-lyxo-hexopyranosyl]oxy}-1,2,3,4,6,11-hexahydrotetracen-5-olate | periplasm | - | - | -
dTDP-D-olivose:premithramycinone D-olivosyltransferase | dTDP-D-olivose + Premithramycinone <-> DTDP C10H13N2O11P2 + Premithramycin A1 | periplasm | - | - | -
rxn04549 | Premithramycin A1 + dTDP-beta-D-oliose <-> DTDP C10H13N2O11P2 + Premithramycin A2' | periplasm | - | - | -
rxn04550 | Premithramycin A2' + dTDP-beta-D-mycarose <-> DTDP C10H13N2O11P2 + Premithramycin A3 | periplasm | - | - | -
dTDP-D-olivose:UWM6 9-C-beta-D-olivosyltransferase | dTDP-D-olivose + (3R,4aR,12bR)-3,4a,7,8-tetrahydroxy-3-methyl-2,4,5,12b-tetrahydrotetraphene-1,6-dione <-> DTDP C10H13N2O11P2 + C1'-C9-Glycosylated UWM6 | periplasm | - | - | -
dTDP-D-olivose:premithramycin-A3 D-olivosyltransferase | dTDP-D-olivose + Premithramycin A3 <-> DTDP C10H13N2O11P2 + 3A-Deolivosylpremithramycin B | periplasm | - | - | -
3A-deolivosylpremithramycin B:dTDP-D-olivose D-olivosyltransferase | dTDP-D-olivose + 3A-Deolivosylpremithramycin B <-> DTDP C10H13N2O11P2 + Premithramycin B | periplasm | - | - | -
premithramycin-B,NADPH:oxygen oxidoreductase | H+ + O2 + NADPH + Premithramycin B <-> CO2 + NADP+ + 4'-keto-mithramycin | periplasm | - | - | -
R09354 | 4'-keto-mithramycin <-> Plicamycin | periplasm | - | - | -
rxn04535 | amet + Tetracenomycin E <-> S-Adenosyl-L-homocysteine + Tetracenomycin A2 | periplasm | - | - | -
rxn04536 | 2 H+ + 2 O2 + 2 NADPH + Tetracenomycin A2 <-> H2O + 2 NADP+ + Tetracenomycin C | periplasm | - | - | -
rxn04546 | Tetracenomycin A2 <-> Tetracenomycin X | periplasm | - | - | -
rxn04547 | amet + 4-Demethylpremithramycinone <-> S-Adenosyl-L-homocysteine + Premithramycinone | periplasm | - | - | -
rxn04523 | H+ + O2 + NADPH + 13-Deoxycarminomycin <-> H2O + NADP+ + 13-Dihydrocarminomycin | periplasm | - | - | -
rxn04524 | 13-Dihydrocarminomycin <-> Carminomycin | periplasm | - | - | -
rxn04496 | Urdamycinone B <-> 104-2 | periplasm | - | - | -
rxn04500 | Urdamycinone F <-> H2O + Aquayamycin | periplasm | - | - | -
R09305 | 7,9,12-Octaketide intermediate 3 <-> H2O + Octaketide bicyclic intermediate | periplasm | - | - | -
R09306 | H+ + NADPH + Octaketide bicyclic intermediate <-> NADP+ + (S)-4-(3'-acetyl-5'-hydroxy-4'-oxo-1',4'-dihydronapthalen-2'-yl)-3-hydroxybutanoate | periplasm | - | - | -
R09307 | (S)-4-(3'-acetyl-5'-hydroxy-4'-oxo-1',4'-dihydronapthalen-2'-yl)-3-hydroxybutanoate <-> (S)-Hemiketal | periplasm | - | - | -
R09308 | (S)-Hemiketal <-> H2O + (S)-DNPA | periplasm | - | - | -
rxn04527 | (S)-DNPA <-> 5-Deoxodihydrokalafungin | periplasm | - | - | -
rxn04528 | O2 + 5-Deoxodihydrokalafungin <-> H2O + Dihydrokalafungin | periplasm | - | - | -
rxn04530 | Dihydrokalafungin <-> Medermycin | periplasm | - | - | -
R09312 | H+ + NADH + Dihydrokalafungin <-> NAD+ + 22-[(1R,3S)-5,9,10-trihydroxy-1-methyl-1H,3H,4H-naphtho[2,3-c]pyran-3-yl]acetate | periplasm | - | - | -
dihydrokalafungin-dihydroquinone,FMNH2:oxygen oxidoreductase (hydroxylating) | O2 + Reduced FMN + 22-[(1R,3S)-5,9,10-trihydroxy-1-methyl-1H,3H,4H-naphtho[2,3-c]pyran-3-yl]acetate <-> H2O + FMN C17H19N4O9P + -[(1R,3S)-5,6,9,10-tetrahydroxy-1-methyl-1H,3H,4H-naphtho[2,3-c]pyran-3-yl]acetate | periplasm | - | - | -
R09314 | O2 + Reduced FMN + 5-Deoxodihydrokalafungin <-> H2O + FMN C17H19N4O9P + Dihydrokalafungin | periplasm | - | - | -
R09309 | H+ + NADPH + Octaketide bicyclic intermediate <-> NADP+ + (R)-Chiral alcohol | periplasm | - | - | -
R09310 | (R)-Chiral alcohol <-> (R)-Hemiketal | periplasm | - | - | -
R09311 | (R)-Hemiketal <-> H2O + (R)-DNPA | periplasm | - | - | -
R09325 | 7,9,12-Decaketide intermediate 3 <-> 12-Deoxynogalonic acid | periplasm | - | - | -
12-deoxynogalonic acid:oxygen 12-oxidoreductase | O2 + 12-Deoxynogalonic acid <-> H2O + Nogalonic acid | periplasm | - | - | -
R09326 | 7,9,12-Decaketide intermediate 6 <-> 12-Deoxyaklanonic acid | periplasm | - | - | -
rxn04511 | O2 + 12-Deoxyaklanonic acid <-> H2O + Aklanonic acid | periplasm | - | - | -
R09340 | 7,9,12-Decaketide intermediate 3 <-> (3R,4aR,12bR)-3,4a,7,8-tetrahydroxy-3-methyl-2,4,5,12b-tetrahydrotetraphene-1,6-dione | periplasm | - | - | -
R09342 | (3R,4aR,12bR)-3,4a,7,8-tetrahydroxy-3-methyl-2,4,5,12b-tetrahydrotetraphene-1,6-dione <-> H2O + 2,3-Dehydro-UWM6 | periplasm | - | - | -
R09343 | 2,3-Dehydro-UWM6 <-> Dehydrorabelomycin | periplasm | - | - | -
rxn04506 | Dehydrorabelomycin <-> Kinobscurinone | periplasm | - | - | -
rxn04507 | Kinobscurinone <-> Stealthin C | periplasm | - | - | -
rxn04508 | Stealthin C <-> Prekinamycin | periplasm | - | - | -
rxn04509 | Prekinamycin <-> Kinamycin D | periplasm | - | - | -
R09344 | L-Isoleucine + 2,3-Dehydro-UWM6 <-> CO2 + H2O + (3aS)-jadomycin A | periplasm | - | - | -
alpha-L-digitoxosyltransferase | (3aS)-jadomycin A <-> Jadomycin B | periplasm | - | - | -
R09350 | 7,12-Decaketide intermediate 1 <-> Decaketide tricyclic intermediate | periplasm | - | - | -
R09355 | 9,14-Decaketide intermediate 1 <-> ACP + Tetracenomycin F2 | periplasm | - | - | -
rxn04531 | Tetracenomycin F2 <-> H2O + Tetracenomycin F1 | periplasm | - | - | -
rxn04532 | O2 + Tetracenomycin F1 <-> H2O + Tetracenomycin D3 | periplasm | - | - | -
rxn04533 | Tetracenomycin D3 <-> Tetracenomycin B3 | periplasm | - | - | -
rxn04534 | Tetracenomycin B3 <-> Tetracenomycin E | periplasm | - | - | -
rxn07147 | Tetracenomycin B3 <-> Tetracenomycin B1 | periplasm | - | - | -
rxn04544 | Tetracenomycin B3 <-> 8-Demethyltetracenomycin C | periplasm | - | - | -
R09356 | 8-Demethyltetracenomycin C <-> Elloramycin A | periplasm | - | - | -
rxn04545 | Tetracenomycin B3 <-> Tetracenomycin B2 | periplasm | - | - | -
rxn04541 | Tetracenomycin D3 <-> Tetracenomycin D3 methylester | periplasm | - | - | -
rxn07146 | Tetracenomycin D3 <-> Tetracenomycin D1 | periplasm | - | - | -
rxn04538 | Tetracenomycin F1 <-> Tetracenomycin F1 methylester | periplasm | - | - | -
rxn07145 | Tetracenomycin F1 <-> Decarboxytetracenomycin F1 | periplasm | - | - | -

Subsystem: Biosynthesis of type II polyketide products